One subsystem of UTI89 (PaulineGHG/aucomana), a genome-scale metabolic model of an organism or community that the file does not name: 4 reactions and 7 genes.

1. nucleoside diphosphate kinase
   GDP + ATP => ADP + GTP  (cytosol)
   Genes: UTI89_C2840

2. inosine-5'-monophosphate dehydrogenase
   NAD+ + IMP + H2O <=> XMP + NADH + H+  (cytosol)
   Genes: (UTI89_C2826) or (UTI89_C3070) or (UTI89_C3633) or (UTI89_C0656)

3. glutamine-hydrolyzing amonia dependent GMP synthetase
   L-glutamine + XMP + H2O + ATP => 2 H+ + L-glutamate + GMP + diphosphate + AMP  (cytosol)
   Genes: UTI89_C2825

4. guanylate kinase
   ATP + GMP <=> ADP + GDP  (cytosol)
   Genes: UTI89_C4193

Subsystem: guanosine ribonucleotides de novo biosynthesis